Pathway: 2-Oxocarboxylic acid metabolism - Pteropus alecto (black flying fox)
KEGG pathway pale01210
Organism: Pteropus alecto (black flying fox) (Eukaryotes > Animals > Mammals > Chiroptera)
Projected from a reference pathway through KEGG orthologs, so not all of it need apply to this organism.
Class: Pathway map

Citrate cycle, first carbon oxidation, oxaloacetate => 2-oxoglutarate (module M00010, complete in this genome)
Step 1: Oxaloacetate + Acetyl-CoA => Citrate. Citrate + CoA <=> Acetyl-CoA + H2O + Oxaloacetate (R00351, EC 2.3.3.1). Catalysed by citrate synthase: CS (102878301).
Step 2: Citrate => Isocitrate. Citrate <=> cis-Aconitate + H2O (R01325, EC 4.2.1.3). Catalysed by aconitate hydratase: ACO1 (102888988), ACO2 (102891230). Then: Isocitrate <=> cis-Aconitate + H2O (R01900, EC 4.2.1.3). Catalysed by aconitate hydratase: ACO1, ACO2. Alternatively: Citrate <=> Isocitrate (R01324, EC 4.2.1.3). Catalysed by aconitate hydratase: ACO1, ACO2.
Step 3: Isocitrate => 2-Oxoglutarate. Isocitrate + NADP+ <=> Oxalosuccinate + NADPH + H+ (R01899, EC 1.1.1.42). Catalysed by isocitrate dehydrogenase: IDH2 (102885050), IDH1 (102891405). Then: Oxalosuccinate <=> 2-Oxoglutarate + CO2 (R00268, EC 1.1.1.42). Catalysed by isocitrate dehydrogenase: IDH2, IDH1. Alternatively: Isocitrate + NADP+ <=> 2-Oxoglutarate + CO2 + NADPH + H+ (R00267, EC 1.1.1.42). Catalysed by isocitrate dehydrogenase: IDH2, IDH1. Alternatively: Isocitrate + NAD+ <=> 2-Oxoglutarate + CO2 + NADH + H+ (R00709, EC 1.1.1.41). Catalysed by isocitrate dehydrogenase (NAD+): IDH3B (102879783), IDH3G (102885938), 102889641, IDH3A (102898135).

Further reactions
3-Methyl-2-oxobutanoic acid <=> L-Valine. L-Valine + 2-Oxoglutarate <=> 3-Methyl-2-oxobutanoic acid + L-Glutamate (R01214, EC 2.6.1.42). Catalysed by branched-chain amino acid aminotransferase: BCAT2 (102886286), BCAT1 (102888900).
(S)-3-Methyl-2-oxopentanoic acid <=> L-Isoleucine. L-Isoleucine + 2-Oxoglutarate <=> (S)-3-Methyl-2-oxopentanoic acid + L-Glutamate (R02199, EC 2.6.1.42). Catalysed by branched-chain amino acid aminotransferase: BCAT2, BCAT1.
L-Glutamate => N-Acetyl-L-glutamate. Acetyl-CoA + L-Glutamate <=> CoA + N-Acetyl-L-glutamate (R00259, EC 2.3.1.1). Catalysed by N-acetylglutamate synthase: NAGS (102886734).
N-Acetylornithine => L-Ornithine. N-Acetylornithine + H2O <=> Acetate + L-Ornithine (R00669, EC 3.5.1.14). Catalysed by aminoacylase: ACY1 (102885238).
2-Oxoglutarate <=> L-Glutamate. L-Alanine + 2-Oxoglutarate <=> Pyruvate + L-Glutamate (R00258, EC 2.6.1.2). Catalysed by alanine transaminase: GPT2 (102878972), GPT (102892844).
Links 2-Oxoglutarate + L-Phenylalanine and L-Glutamate + Phenylpyruvate. L-Phenylalanine + 2-Oxoglutarate <=> Phenylpyruvate + L-Glutamate (R00694, EC 2.6.1.1). Catalysed by aspartate aminotransferase, cytoplasmic: GOT1L1 (102880173), GOT1 (102881255); aspartate aminotransferase, mitochondrial: GOT2 (102888728).
Links 2-Oxoglutarate + L-Tyrosine and L-Glutamate + 3-(4-Hydroxyphenyl)pyruvate. L-Tyrosine + 2-Oxoglutarate <=> 3-(4-Hydroxyphenyl)pyruvate + L-Glutamate (R00734, EC 2.6.1.1). Catalysed by aspartate aminotransferase, cytoplasmic: GOT1L1, GOT1; aspartate aminotransferase, mitochondrial: GOT2.
2-Oxoglutarate => Succinyl-CoA. 2-Oxoglutarate + CoA + NAD+ <=> Succinyl-CoA + CO2 + NADH + H+ (R08549, EC 1.2.1.105). Catalysed by 2-oxoglutarate dehydrogenase E1 component: OGDH (102885665), OGDHL (102895768); dihydrolipoyl dehydrogenase: DLD (102881871); 2-oxoglutarate dehydrogenase E2 component (dihydrolipoamide succinyltransferase): DLST (102889294).
2-Oxoadipate => Glutaryl-CoA. 2-Oxoadipate + CoA + NAD+ <=> Glutaryl-CoA + CO2 + NADH + H+ (R01933, EC 1.2.1.-). Catalysed by dihydrolipoyl dehydrogenase: DLD; 2-oxoglutarate dehydrogenase E2 component (dihydrolipoamide succinyltransferase): DLST; 2-oxoadipate dehydrogenase E1 component: DHTKD1 (102895062).
2-Oxoadipate <=> L-2-Aminoadipate. L-2-Aminoadipate + 2-Oxoglutarate <=> 2-Oxoadipate + L-Glutamate (R01939, EC 2.6.1.39). Catalysed by kynurenine/2-aminoadipate aminotransferase: AADAT (102886879).
Pyruvate => Acetyl-CoA. Pyruvate + CoA + NAD+ <=> Acetyl-CoA + CO2 + NADH + H+ (R00209, EC 1.2.1.104). Catalysed by pyruvate dehydrogenase E1 component subunit alpha: PDHA1 (102882467), PDHA2 (102897181); pyruvate dehydrogenase E1 component subunit beta: PDHB (102884762); dihydrolipoyl dehydrogenase: DLD; pyruvate dehydrogenase E2 component (dihydrolipoyllysine-residue acetyltransferase): DLAT (102886410).
3-Methyl-2-oxobutanoic acid => 2-Methylpropanoyl-CoA. 3-Methyl-2-oxobutanoic acid + CoA + NAD+ <=> 2-Methylpropanoyl-CoA + CO2 + NADH + H+ (R01210, EC 1.2.1.25). Catalysed by 2-oxoisovalerate dehydrogenase E1 component subunit alpha: BCKDHA (102880923); 2-oxoisovalerate dehydrogenase E1 component subunit beta: BCKDHB (102897408); dihydrolipoyl dehydrogenase: DLD; 2-oxoisovalerate dehydrogenase E2 component (dihydrolipoyl transacylase): DBT (102882243).
2-Oxobutanoate <=> (S)-2-Aminobutanoate. (S)-2-Aminobutanoate + 2-Oxoglutarate <=> 2-Oxobutanoate + L-Glutamate (R10991, EC 2.6.1.42). Catalysed by branched-chain amino acid aminotransferase: BCAT2, BCAT1.
2-Oxobutanoate <=> (S)-2-Aminobutanoate. L-Alanine + 2-Oxobutanoate <=> Pyruvate + (S)-2-Aminobutanoate (R10992, EC 2.6.1.44). Catalysed by alanine-glyoxylate transaminase / (R)-3-amino-2-methylpropionate-pyruvate transaminase: AGXT2 (102888844).
(S)-3-Methyl-2-oxopentanoic acid => (S)-2-Methylbutanoyl-CoA. (S)-3-Methyl-2-oxopentanoic acid + CoA + NAD+ <=> (S)-2-Methylbutanoyl-CoA + CO2 + NADH + H+ (R03171, EC 1.2.1.25). Catalysed by 2-oxoisovalerate dehydrogenase E1 component subunit alpha: BCKDHA; 2-oxoisovalerate dehydrogenase E1 component subunit beta: BCKDHB; dihydrolipoyl dehydrogenase: DLD; 2-oxoisovalerate dehydrogenase E2 component (dihydrolipoyl transacylase): DBT.
Oxaloacetate <=> L-Aspartate. L-Aspartate + 2-Oxoglutarate <=> Oxaloacetate + L-Glutamate (R00355, EC 2.6.1.1). Catalysed by aspartate aminotransferase, cytoplasmic: GOT1L1, GOT1; aspartate aminotransferase, mitochondrial: GOT2.
4-Methyl-2-oxopentanoate <=> L-Leucine. L-Leucine + 2-Oxoglutarate <=> 4-Methyl-2-oxopentanoate + L-Glutamate (R01090, EC 2.6.1.42). Catalysed by branched-chain amino acid aminotransferase: BCAT2, BCAT1.
4-Methyl-2-oxopentanoate => 3-Methylbutanoyl-CoA. 4-Methyl-2-oxopentanoate + CoA + NAD+ <=> 3-Methylbutanoyl-CoA + CO2 + NADH + H+ (R01651, EC 1.2.1.25). Catalysed by 2-oxoisovalerate dehydrogenase E1 component subunit alpha: BCKDHA; 2-oxoisovalerate dehydrogenase E1 component subunit beta: BCKDHB; dihydrolipoyl dehydrogenase: DLD; 2-oxoisovalerate dehydrogenase E2 component (dihydrolipoyl transacylase): DBT.
L-Alanine <=> Pyruvate. L-Alanine + Glyoxylate <=> Pyruvate + Glycine (R00369, EC 2.6.1.44). Catalysed by alanine-glyoxylate transaminase / (R)-3-amino-2-methylpropionate-pyruvate transaminase: AGXT2; alanine-glyoxylate transaminase / serine-glyoxylate transaminase / serine-pyruvate transaminase: AGXT (102897995).
Links 2-Oxo-5-methylthiopentanoic acid and Homomethionine. 2-Oxo-5-methylthiopentanoic acid + L-Amino acid <=> Homomethionine + 2-Oxo acid (R08622, EC 2.6.1.-). Catalysed by branched-chain amino acid aminotransferase: BCAT2, BCAT1.
Links 2-Oxo-6-methylthiohexanoic acid and Dihomomethionine. 2-Oxo-6-methylthiohexanoic acid + L-Amino acid <=> Dihomomethionine + 2-Oxo acid (R08626, EC 2.6.1.-). Catalysed by branched-chain amino acid aminotransferase: BCAT2, BCAT1.

Modules complete in this genome
Lysine degradation, lysine => saccharopine => acetoacetyl-CoA (M00032)
Citrate cycle, first carbon oxidation, oxaloacetate => 2-oxoglutarate (M00010)
Citrate cycle, second carbon oxidation, 2-oxoglutarate => oxaloacetate (M00011)
Pyruvate oxidation, pyruvate => acetyl-CoA (M00307)
